A KEGG organism pathway
Organism: Quatrionicoccus australiensis (Prokaryotes > Bacteria > Betaproteobacteria > Quatrionicoccus)
Projected from a reference pathway through KEGG orthologs, so not all of it need apply to this organism.

## Reaction sequence 1
1. CO2 + D-Ribulose 1,5-bisphosphate => 3-Phospho-D-glycerate. D-Ribulose 1,5-bisphosphate + CO2 + H2O <=> 2 3-Phospho-D-glycerate (R00024, EC 4.1.1.39). Catalysed by ribulose-bisphosphate carboxylase large chain: KI612_03150.
2. 3-Phospho-D-glycerate <=> 3-Phospho-D-glyceroyl phosphate. ATP + 3-Phospho-D-glycerate <=> ADP + 3-Phospho-D-glyceroyl phosphate (R01512, EC 2.7.2.3). Catalysed by phosphoglycerate kinase: KI612_03230.
3. 3-Phospho-D-glyceroyl phosphate <=> D-Glyceraldehyde 3-phosphate. D-Glyceraldehyde 3-phosphate + Orthophosphate + NAD+ <=> 3-Phospho-D-glyceroyl phosphate + NADH + H+ (R01061, EC 1.2.1.12). Catalysed by glyceraldehyde 3-phosphate dehydrogenase (phosphorylating): gap (KI612_03195), gap (KI612_03245).
4. D-Glyceraldehyde 3-phosphate <=> Glycerone phosphate (R01015, EC 5.3.1.1). Catalysed by triosephosphate isomerase (TIM): tpiA (KI612_15640).
5. D-Glyceraldehyde 3-phosphate + Glycerone phosphate <=> D-Fructose 1,6-bisphosphate. D-Fructose 1,6-bisphosphate <=> Glycerone phosphate + D-Glyceraldehyde 3-phosphate (R01068, EC 4.1.2.13). Catalysed by fructose-bisphosphate aldolase, class II: fba (KI612_03200), fba (KI612_03215).
6. D-Fructose 1,6-bisphosphate => D-Fructose 6-phosphate. D-Fructose 1,6-bisphosphate + H2O <=> D-Fructose 6-phosphate + Orthophosphate (R00762, EC 3.1.3.11). Catalysed by fructose-1,6-bisphosphatase I / sedoheptulose-1,7-bisphosphatase: KI612_03180; fructose-1,6-bisphosphatase I: KI612_03260.
7. D-Fructose 6-phosphate + D-Glyceraldehyde 3-phosphate <=> D-Erythrose 4-phosphate + D-Xylulose 5-phosphate (R01067, EC 2.2.1.1). Catalysed by transketolase: tkt (KI612_03190), tkt (KI612_03250).
8. D-Erythrose 4-phosphate + Glycerone phosphate => Sedoheptulose 1,7-bisphosphate. Sedoheptulose 1,7-bisphosphate <=> Glycerone phosphate + D-Erythrose 4-phosphate (R01829, EC 4.1.2.13). Catalysed by fructose-bisphosphate aldolase, class II: fba.
9. From the product of step 7: D-Erythrose 4-phosphate + D-Fructose 6-phosphate <=> Sedoheptulose 7-phosphate + D-Glyceraldehyde 3-phosphate. Sedoheptulose 7-phosphate + D-Glyceraldehyde 3-phosphate <=> D-Erythrose 4-phosphate + D-Fructose 6-phosphate (R08575, EC 2.2.1.2). Catalysed by transaldolase: tal (KI612_09795).
10. From the product of step 8: Sedoheptulose 1,7-bisphosphate => Sedoheptulose 7-phosphate. Sedoheptulose 1,7-bisphosphate + H2O <=> Sedoheptulose 7-phosphate + Orthophosphate (R01845, EC 3.1.3.11, 3.1.3.37). Catalysed by fructose-1,6-bisphosphatase I / sedoheptulose-1,7-bisphosphatase: KI612_03180.
11. Sedoheptulose 7-phosphate + D-Glyceraldehyde 3-phosphate <=> D-Ribose 5-phosphate + D-Xylulose 5-phosphate (R01641, EC 2.2.1.1). Catalysed by transketolase: tkt.
12. D-Ribose 5-phosphate <=> D-Ribulose 5-phosphate (R01056, EC 5.3.1.6). Catalysed by ribose 5-phosphate isomerase A: rpiA (KI612_03335).
13. From the product of step 11: D-Xylulose 5-phosphate <=> D-Ribulose 5-phosphate. D-Ribulose 5-phosphate <=> D-Xylulose 5-phosphate (R01529, EC 5.1.3.1). Catalysed by ribulose-phosphate 3-epimerase: rpe (KI612_03205), rpe (KI612_16885).
14. D-Ribulose 5-phosphate => D-Ribulose 1,5-bisphosphate. ATP + D-Ribulose 5-phosphate <=> ADP + D-Ribulose 1,5-bisphosphate (R01523, EC 2.7.1.19). Catalysed by phosphoribulokinase: KI612_03185.

## Reaction sequence 2
1. Acetyl-CoA + Oxaloacetate <=> Citrate. Citrate + CoA <=> Acetyl-CoA + H2O + Oxaloacetate (R00351, EC 2.3.3.1). Catalysed by citrate synthase: gltA (KI612_07780).
2. Citrate => Isocitrate. Citrate <=> cis-Aconitate + H2O (R01325, EC 4.2.1.3). Catalysed by aconitate hydratase 2 / 2-methylisocitrate dehydratase: acnB (KI612_07565). Then: Isocitrate <=> cis-Aconitate + H2O (R01900, EC 4.2.1.3). Catalysed by aconitate hydratase 2 / 2-methylisocitrate dehydratase: acnB. Alternatively: Citrate <=> Isocitrate (R01324, EC 4.2.1.3). Catalysed by aconitate hydratase 2 / 2-methylisocitrate dehydratase: acnB.
3. Isocitrate => 2-Oxoglutarate. Isocitrate + NADP+ <=> Oxalosuccinate + NADPH + H+ (R01899, EC 1.1.1.42). Catalysed by isocitrate dehydrogenase: KI612_05980, icd (KI612_05985). Then: Oxalosuccinate <=> 2-Oxoglutarate + CO2 (R00268, EC 1.1.1.42). Catalysed by isocitrate dehydrogenase: KI612_05980, icd. Alternatively: Isocitrate + NADP+ <=> 2-Oxoglutarate + CO2 + NADPH + H+ (R00267, EC 1.1.1.42). Catalysed by isocitrate dehydrogenase: KI612_05980, icd.
4. 2-Oxoglutarate + Enzyme N6-(lipoyl)lysine => [Dihydrolipoyllysine-residue succinyltransferase] S-succinyldihydrolipoyllysine. 2-Oxoglutarate + Thiamin diphosphate <=> 3-Carboxy-1-hydroxypropyl-ThPP + CO2 (R00621, EC 1.2.4.2). Catalysed by 2-oxoglutarate dehydrogenase E1 component: KI612_07785. Then: 3-Carboxy-1-hydroxypropyl-ThPP + Enzyme N6-(lipoyl)lysine <=> [Dihydrolipoyllysine-residue succinyltransferase] S-succinyldihydrolipoyllysine + Thiamin diphosphate (R03316, EC 1.2.4.2). Catalysed by 2-oxoglutarate dehydrogenase E1 component: KI612_07785. Alternatively: 2-Oxoglutarate + Enzyme N6-(lipoyl)lysine <=> [Dihydrolipoyllysine-residue succinyltransferase] S-succinyldihydrolipoyllysine + CO2 (R01700, EC 1.2.4.2). Catalysed by 2-oxoglutarate dehydrogenase E1 component: KI612_07785.
5. [Dihydrolipoyllysine-residue succinyltransferase] S-succinyldihydrolipoyllysine => Succinyl-CoA + Enzyme N6-(dihydrolipoyl)lysine. Succinyl-CoA + Enzyme N6-(dihydrolipoyl)lysine <=> CoA + [Dihydrolipoyllysine-residue succinyltransferase] S-succinyldihydrolipoyllysine (R02570, EC 2.3.1.61). Catalysed by 2-oxoglutarate dehydrogenase E2 component (dihydrolipoamide succinyltransferase): odhB (KI612_07790).
6. Enzyme N6-(dihydrolipoyl)lysine => Enzyme N6-(lipoyl)lysine. Enzyme N6-(dihydrolipoyl)lysine + NAD+ <=> Enzyme N6-(lipoyl)lysine + NADH + H+ (R07618, EC 1.8.1.4). Catalysed by dihydrolipoyl dehydrogenase: lpdA (KI612_07795), lpdA (KI612_18045).
7. Succinyl-CoA <=> Succinate. ATP + Succinate + CoA <=> ADP + Orthophosphate + Succinyl-CoA (R00405, EC 6.2.1.5). Catalysed by succinyl-CoA synthetase alpha subunit: sucD (KI612_04020); succinyl-CoA synthetase beta subunit: sucC (KI612_04015). Alternatively: Succinyl-CoA + Acetate <=> Acetyl-CoA + Succinate (R10343, EC 2.8.3.18). Catalysed by succinyl-CoA:acetate CoA-transferase: KI612_12955.
8. Succinate <=> Fumarate. Quinone + Succinate <=> Hydroquinone + Fumarate (R02164, EC 1.3.5.1). Catalysed by succinate dehydrogenase flavoprotein subunit: sdhA (KI612_07765); succinate dehydrogenase iron-sulfur subunit: KI612_07770; succinate dehydrogenase cytochrome b subunit: sdhC (KI612_07755); succinate dehydrogenase membrane anchor subunit: sdhD (KI612_07760).
9. Fumarate <=> (S)-Malate. (S)-Malate <=> Fumarate + H2O (R01082, EC 4.2.1.2). Catalysed by fumarate hydratase, class I: KI612_11190; fumarate hydratase, class II: fumC (KI612_05970).
10. (S)-Malate <=> Oxaloacetate. (S)-Malate + NAD+ <=> Oxaloacetate + NADH + H+ (R00342, EC 1.1.1.37). Catalysed by malate dehydrogenase: KI612_07745.

## Reaction sequence 3
1. Glycerone phosphate <=> D-Glyceraldehyde 3-phosphate. Reaction R01015 (tpiA), as in step 4 of reaction sequence 1.
2. D-Glyceraldehyde 3-phosphate <=> 3-Phospho-D-glyceroyl phosphate. Reaction R01061 (gap), as in step 3 of reaction sequence 1.
3. 3-Phospho-D-glyceroyl phosphate <=> 3-Phospho-D-glycerate. Reaction R01512 (KI612_03230), as in step 2 of reaction sequence 1.
4. 3-Phospho-D-glycerate <=> 2-Phospho-D-glycerate. 2-Phospho-D-glycerate <=> 3-Phospho-D-glycerate (R01518, EC 5.4.2.11, 5.4.2.12). Catalysed by 2,3-bisphosphoglycerate-independent phosphoglycerate mutase: gpmI (KI612_01130); 2,3-bisphosphoglycerate-dependent phosphoglycerate mutase: KI612_17155.
5. 2-Phospho-D-glycerate <=> Phosphoenolpyruvate. 2-Phospho-D-glycerate <=> Phosphoenolpyruvate + H2O (R00658, EC 4.2.1.11). Catalysed by enolase 1/2/3: eno (KI612_10245).
6. Phosphoenolpyruvate => Pyruvate. ATP + Pyruvate <=> ADP + Phosphoenolpyruvate (R00200, EC 2.7.1.40). Catalysed by pyruvate kinase: pyk (KI612_03220).

## Reaction sequence 4
1. Acetyl-CoA + Oxaloacetate <=> Citrate. Reaction R00351 (gltA), as in step 1 of reaction sequence 2.
2. Citrate => cis-Aconitate. Reaction R01325 (acnB), as in step 2 of reaction sequence 2.
3. cis-Aconitate => Isocitrate. Reaction R01900 (acnB), as in step 2 of reaction sequence 2.
4. Isocitrate => Glyoxylate. Isocitrate <=> Succinate + Glyoxylate (R00479, EC 4.1.3.1). Catalysed by isocitrate/methylisocitrate lyase: aceA (KI612_06085).
5. Acetyl-CoA + Glyoxylate <=> (S)-Malate. (S)-Malate + CoA <=> Acetyl-CoA + H2O + Glyoxylate (R00472, EC 2.3.3.9). Catalysed by malate synthase: aceB (KI612_06070).
6. (S)-Malate <=> Oxaloacetate. Reaction R00342 (KI612_07745), as in step 10 of reaction sequence 2.

## Reaction sequence 5
1. Glycine + Lipoylprotein <=> [Protein]-S8-aminomethyldihydrolipoyllysine + CO2 (R03425, EC 1.4.4.2). Catalysed by glycine cleavage system P protein (glycine dehydrogenase): gcvP (KI612_10715).
2. [Protein]-S8-aminomethyldihydrolipoyllysine + Tetrahydrofolate <=> Dihydrolipoylprotein + 5,10-Methylenetetrahydrofolate + Ammonia (R04125, EC 2.1.2.10). Catalysed by glycine cleavage system T protein (aminomethyltransferase): gcvT (KI612_10705).
3. Dihydrolipoylprotein => Lipoylprotein. Dihydrolipoylprotein + NAD+ <=> Lipoylprotein + NADH + H+ (R03815, EC 1.8.1.4). Catalysed by dihydrolipoyl dehydrogenase: lpdA.
4. From the substrate of step 2: Glycine + Tetrahydrofolate => Ammonia + 5,10-Methylenetetrahydrofolate. Glycine + Tetrahydrofolate + NAD+ <=> 5,10-Methylenetetrahydrofolate + Ammonia + CO2 + NADH + H+ (R01221, EC 1.4.1.27). Catalysed by glycine cleavage system P protein (glycine dehydrogenase): gcvP; dihydrolipoyl dehydrogenase: lpdA; glycine cleavage system T protein (aminomethyltransferase): gcvT; glycine cleavage system H protein: gcvH (KI612_10710).

## Reaction sequence 6
1. Pyruvate + Thiamin diphosphate => 2-(alpha-Hydroxyethyl)thiamine diphosphate. Pyruvate + Thiamin diphosphate <=> 2-(alpha-Hydroxyethyl)thiamine diphosphate + CO2 (R00014, EC 1.2.4.1). Catalysed by pyruvate dehydrogenase E1 component: aceE (KI612_18035).
2. 2-(alpha-Hydroxyethyl)thiamine diphosphate + Enzyme N6-(lipoyl)lysine <=> [Dihydrolipoyllysine-residue acetyltransferase] S-acetyldihydrolipoyllysine + Thiamin diphosphate (R03270, EC 1.2.4.1). Catalysed by pyruvate dehydrogenase E1 component: aceE.
3. [Dihydrolipoyllysine-residue acetyltransferase] S-acetyldihydrolipoyllysine => Acetyl-CoA + Enzyme N6-(dihydrolipoyl)lysine. Acetyl-CoA + Enzyme N6-(dihydrolipoyl)lysine <=> CoA + [Dihydrolipoyllysine-residue acetyltransferase] S-acetyldihydrolipoyllysine (R02569, EC 2.3.1.12). Catalysed by pyruvate dehydrogenase E2 component (dihydrolipoyllysine-residue acetyltransferase): aceF (KI612_18040).
  Alternative to steps 1-3: Pyruvate => Acetyl-CoA. Pyruvate + CoA + NAD+ <=> Acetyl-CoA + CO2 + NADH + H+ (R00209, EC 1.2.1.104). Catalysed by pyruvate dehydrogenase E1 component: aceE; dihydrolipoyl dehydrogenase: lpdA; pyruvate dehydrogenase E2 component (dihydrolipoyllysine-residue acetyltransferase): aceF. Alternatively: 2 Reduced ferredoxin + Acetyl-CoA + CO2 + 2 H+ <=> 2 Oxidized ferredoxin + Pyruvate + CoA (R01196, EC 1.2.7.1). Catalysed by pyruvate-ferredoxin/flavodoxin oxidoreductase: nifJ (KI612_11630). Alternatively: Pyruvate + CoA + Oxidized flavodoxin <=> Acetyl-CoA + CO2 + Reduced flavodoxin (R10866, EC 1.2.8.1). Catalysed by pyruvate-ferredoxin/flavodoxin oxidoreductase: nifJ.
4. Enzyme N6-(dihydrolipoyl)lysine => Enzyme N6-(lipoyl)lysine. Reaction R07618 (lpdA), as in step 6 of reaction sequence 2.

## Reaction sequence 7
1. L-Serine => O-Acetyl-L-serine. L-Serine + Acetyl-CoA <=> O-Acetyl-L-serine + CoA (R00586, EC 2.3.1.30). Catalysed by serine O-acetyltransferase: cysE (KI612_04750), cysE (KI612_08860).
2. O-Acetyl-L-serine + Hydrogen sulfide => L-Cysteine. O-Acetyl-L-serine + Hydrogen sulfide <=> L-Cysteine + Acetate (R00897, EC 2.5.1.47). Catalysed by cysteine synthase: cysK (KI612_19480).

## Reaction sequence 8
1. Acetyl-CoA <=> Acetyl phosphate. Acetyl-CoA + Orthophosphate <=> CoA + Acetyl phosphate (R00230, EC 2.3.1.8). Catalysed by phosphate acetyltransferase: KI612_15540.
2. Acetyl phosphate <=> Acetate. ATP + Acetate <=> ADP + Acetyl phosphate (R00315, EC 2.7.2.1). Catalysed by acetate kinase: KI612_07355, KI612_15545.

## Reaction sequence 9 (genes listed for only part of it)
1. alpha-D-Glucose => alpha-D-Glucose 6-phosphate. Reaction R01786 or R02189 or R09085. No gene is listed for this step.
2. alpha-D-Glucose 6-phosphate <=> D-Fructose 6-phosphate (R13199, EC 5.3.1.9). Catalysed by glucose-6-phosphate isomerase: pgi (KI612_17205).
3. D-Fructose 6-phosphate => D-Fructose 1,6-bisphosphate. ATP + D-Fructose 6-phosphate <=> ADP + D-Fructose 1,6-bisphosphate (R00756, EC 2.7.1.11). Catalysed by ATP-dependent phosphofructokinase / diphosphate-dependent phosphofructokinase: KI612_05625.
4. D-Fructose 1,6-bisphosphate <=> Glycerone phosphate + D-Glyceraldehyde 3-phosphate. Reaction R01068 (fba), as in step 5 of reaction sequence 1.
5. Glycerone phosphate <=> D-Glyceraldehyde 3-phosphate. Reaction R01015 (tpiA), as in step 4 of reaction sequence 1.
6. D-Glyceraldehyde 3-phosphate <=> 3-Phospho-D-glyceroyl phosphate. Reaction R01061 (gap), as in step 3 of reaction sequence 1.
7. 3-Phospho-D-glyceroyl phosphate <=> 3-Phospho-D-glycerate. Reaction R01512 (KI612_03230), as in step 2 of reaction sequence 1.
8. 3-Phospho-D-glycerate <=> 2-Phospho-D-glycerate. Reaction R01518 (gpmI, KI612_17155), as in step 4 of reaction sequence 3.
9. 2-Phospho-D-glycerate <=> Phosphoenolpyruvate. Reaction R00658 (eno), as in step 5 of reaction sequence 3.
10. Phosphoenolpyruvate => Pyruvate. Reaction R00200 (pyk), as in step 6 of reaction sequence 3.

## Reaction sequence 10 (genes listed for only part of it)
1. Acetyl-CoA <=> Pyruvate. Reaction R01196 (nifJ), as in the alternative to steps 1-3 of reaction sequence 6. Alternatively: Reaction R10866 (nifJ), as in the alternative to steps 1-3 of reaction sequence 6.
2. Pyruvate => Phosphoenolpyruvate. ATP + Pyruvate + H2O <=> AMP + Phosphoenolpyruvate + Orthophosphate (R00199, EC 2.7.9.2). Catalysed by pyruvate, water dikinase: ppsA (KI612_12030).
3. Phosphoenolpyruvate => Oxaloacetate. Orthophosphate + Oxaloacetate <=> H2O + Phosphoenolpyruvate + CO2 (R00345, EC 4.1.1.31). Catalysed by phosphoenolpyruvate carboxylase: ppc (KI612_12065).
4. Oxaloacetate <=> (S)-Malate. Reaction R00342 (KI612_07745), as in step 10 of reaction sequence 2.
5. (S)-Malate <=> Fumarate. Reaction R01082 (KI612_11190, fumC), as in step 9 of reaction sequence 2.
6. Fumarate <=> Succinate. Reaction R02164 (sdhA, KI612_07770, sdhC, sdhD), as in step 8 of reaction sequence 2.
7. Succinate <=> Succinyl-CoA. Reaction R00405 (sucD, sucC), as in step 7 of reaction sequence 2.
8. Succinyl-CoA <=> 2-Oxoglutarate. Reaction R01197. No gene is listed for this step.
9. 2-Oxoglutarate <=> Isocitrate. Reaction R00267 (KI612_05980, icd), as in step 3 of reaction sequence 2.
10. Isocitrate => cis-Aconitate. Reaction R01900 (acnB), as in step 2 of reaction sequence 2.
11. cis-Aconitate => Citrate. Reaction R01325 (acnB), as in step 2 of reaction sequence 2.
12. Citrate => (3S)-Citryl-CoA. Reaction R01322. No gene is listed for this step.
13. (3S)-Citryl-CoA => Oxaloacetate + Acetyl-CoA. Reaction R00354. No gene is listed for this step.

## Reaction sequence 11 (genes listed for only part of it)
1. Glycine => L-Serine. 5,10-Methylenetetrahydrofolate + Glycine + H2O <=> Tetrahydrofolate + L-Serine (R00945, EC 2.1.2.1). Catalysed by glycine hydroxymethyltransferase: KI612_17150.
2. L-Serine => Hydroxypyruvate. Reaction R00588. No gene is listed for this step.
3. Hydroxypyruvate => D-Glycerate. D-Glycerate + NAD+ <=> Hydroxypyruvate + NADH + H+ (R01388, EC 1.1.1.29). Catalysed by glycerate dehydrogenase: KI612_16650.
4. D-Glycerate => 2-Phospho-D-glycerate. Reaction R08572. No gene is listed for this step.
5. 2-Phospho-D-glycerate <=> Phosphoenolpyruvate. Reaction R00658 (eno), as in step 5 of reaction sequence 3.
6. Phosphoenolpyruvate => Oxaloacetate. Reaction R00345 (ppc), as in step 3 of reaction sequence 10.
7. Oxaloacetate <=> (S)-Malate. Reaction R00342 (KI612_07745), as in step 10 of reaction sequence 2.
8. (S)-Malate => L-Malyl-CoA. Reaction R01256. No gene is listed for this step.
9. L-Malyl-CoA <=> Glyoxylate. Reaction R00473. No gene is listed for this step.
10. Glyoxylate => Glycine. Reaction R00588. No gene is listed for this step.

## Reaction sequence 12 (genes listed for only part of it)
1. 3-Phospho-D-glycerate => 3-Phosphonooxypyruvate. Reaction R01513. No gene is listed for this step.
2. 3-Phosphonooxypyruvate => O-Phospho-L-serine. O-Phospho-L-serine + 2-Oxoglutarate <=> 3-Phosphonooxypyruvate + L-Glutamate (R04173, EC 2.6.1.52). Catalysed by phosphoserine aminotransferase: serC (KI612_14260), KI612_17930.
3. O-Phospho-L-serine => L-Serine. O-Phospho-L-serine + H2O <=> L-Serine + Orthophosphate (R00582, EC 3.1.3.3). Catalysed by phosphoserine phosphatase: serB (KI612_08965); phosphoserine / homoserine phosphotransferase: thrH (KI612_00255).

## Reaction sequence 13 (genes listed for only part of it)
1. Propanoyl-CoA => (S)-Methylmalonyl-CoA. ATP + Propanoyl-CoA + HCO3- <=> ADP + Orthophosphate + (S)-Methylmalonyl-CoA (R01859, EC 6.4.1.3). Catalysed by propionyl-CoA carboxylase alpha subunit: KI612_19005; propionyl-CoA carboxylase beta subunit: KI612_19010.
2. (S)-Methylmalonyl-CoA => (R)-Methylmalonyl-CoA. Reaction R02765. No gene is listed for this step.
3. (R)-Methylmalonyl-CoA <=> Succinyl-CoA (R00833, EC 5.4.99.2). Catalysed by methylmalonyl-CoA mutase: scpA (KI612_19020).

## Further reactions
  Acetyl-CoA => Malonyl-CoA. ATP + Acetyl-CoA + HCO3- <=> ADP + Orthophosphate + Malonyl-CoA (R00742, EC 6.4.1.2). Catalysed by acetyl-CoA carboxylase, biotin carboxylase subunit: accC (KI612_18760); acetyl-CoA carboxylase carboxyl transferase subunit alpha: KI612_16025; acetyl-CoA carboxylase carboxyl transferase subunit beta: accD (KI612_15860); acetyl-CoA carboxylase biotin carboxyl carrier protein: KI612_18765.
  3-Hydroxypropionyl-CoA => Propenoyl-CoA. 3-Hydroxypropionyl-CoA <=> Propenoyl-CoA + H2O (R03045, EC 4.2.1.17). Catalysed by 3-hydroxyacyl-CoA dehydrogenase / enoyl-CoA hydratase / 3-hydroxybutyryl-CoA epimerase: KI612_13305.
  Crotonoyl-CoA <=> (S)-3-Hydroxybutanoyl-CoA. (S)-3-Hydroxybutanoyl-CoA <=> Crotonoyl-CoA + H2O (R03026, EC 4.2.1.17). Catalysed by 3-hydroxyacyl-CoA dehydrogenase / enoyl-CoA hydratase / 3-hydroxybutyryl-CoA epimerase: KI612_13305.
  (S)-3-Hydroxybutanoyl-CoA <=> Acetoacetyl-CoA. (S)-3-Hydroxybutanoyl-CoA + NAD+ <=> Acetoacetyl-CoA + NADH + H+ (R01975, EC 1.1.1.35). Catalysed by 3-hydroxyacyl-CoA dehydrogenase / enoyl-CoA hydratase / 3-hydroxybutyryl-CoA epimerase: KI612_13305; 3-hydroxyacyl-CoA dehydrogenase: KI612_12320, KI612_13220.
  Acetoacetyl-CoA <=> Acetyl-CoA. 2 Acetyl-CoA <=> CoA + Acetoacetyl-CoA (R00238, EC 2.3.1.9). Catalysed by acetyl-CoA C-acetyltransferase: KI612_00420, KI612_06465, KI612_13315.
  Acetoacetyl-CoA <=> (R)-3-Hydroxybutanoyl-CoA. (R)-3-Hydroxybutanoyl-CoA + NADP+ <=> Acetoacetyl-CoA + NADPH + H+ (R01977, EC 1.1.1.36). Catalysed by acetoacetyl-CoA reductase: phbB (KI612_12920), phbB (KI612_12925).
  (R)-3-Hydroxybutanoyl-CoA <=> Crotonoyl-CoA. (R)-3-Hydroxybutanoyl-CoA <=> Crotonoyl-CoA + H2O (R03027, EC 4.2.1.55). Catalysed by 3-hydroxybutyryl-CoA dehydratase: KI612_16800.
  D-Ribulose 1,5-bisphosphate => 2-Phosphoglycolate + 3-Phospho-D-glycerate. D-Ribulose 1,5-bisphosphate + Oxygen <=> 3-Phospho-D-glycerate + 2-Phosphoglycolate (R03140, EC 4.1.1.39). Catalysed by ribulose-bisphosphate carboxylase large chain: KI612_03150.
  Acetate => Acetyl-CoA. ATP + Acetate + CoA <=> AMP + Diphosphate + Acetyl-CoA (R00235, EC 6.2.1.1). Catalysed by acetyl-CoA synthetase: acs (KI612_11180).
  10-Formyltetrahydrofolate => 5,10-Methenyltetrahydrofolate. 5,10-Methenyltetrahydrofolate + H2O <=> 10-Formyltetrahydrofolate + H+ (R01655, EC 3.5.4.9). Catalysed by methylenetetrahydrofolate dehydrogenase (NADP+) / methenyltetrahydrofolate cyclohydrolase: folD (KI612_18020).
  5,10-Methenyltetrahydrofolate => 5,10-Methylenetetrahydrofolate. 5,10-Methylenetetrahydrofolate + NADP+ <=> 5,10-Methenyltetrahydrofolate + NADPH (R01220, EC 1.5.1.5). Catalysed by methylenetetrahydrofolate dehydrogenase (NADP+) / methenyltetrahydrofolate cyclohydrolase: folD.
  5,10-Methylenetetrahydrofolate => 5-Methyltetrahydrofolate. 5-Methyltetrahydrofolate + NAD+ <=> 5,10-Methylenetetrahydrofolate + NADH + H+ (R07168, EC 1.5.1.54). Catalysed by methylenetetrahydrofolate reductase (NADH): metF (KI612_00840).
  Propanoyl-CoA => Propenoyl-CoA. Electron-transferring flavoprotein + Propanoyl-CoA <=> Reduced electron-transferring flavoprotein + Propenoyl-CoA (R04432, EC 1.3.8.1). Catalysed by butyryl-CoA dehydrogenase: KI612_00415.
  (S)-Malate <=> Pyruvate + CO2. (S)-Malate + NADP+ <=> Pyruvate + CO2 + NADPH + H+ (R00216, EC 1.1.1.40). Catalysed by malate dehydrogenase (oxaloacetate-decarboxylating)(NADP+): KI612_16680, KI612_18785.
  D-Ribose 5-phosphate <=> 5-Phospho-alpha-D-ribose 1-diphosphate. ATP + D-Ribose 5-phosphate <=> AMP + 5-Phospho-alpha-D-ribose 1-diphosphate (R01049, EC 2.7.6.1). Catalysed by ribose-phosphate pyrophosphokinase: KI612_02745.
  (Z)-But-2-ene-1,2,3-tricarboxylate <=> (2S,3R)-3-Hydroxybutane-1,2,3-tricarboxylate. (2S,3R)-3-Hydroxybutane-1,2,3-tricarboxylate <=> (Z)-But-2-ene-1,2,3-tricarboxylate + H2O (R04425, EC 4.2.1.99). Catalysed by aconitate hydratase 2 / 2-methylisocitrate dehydratase: acnB.
  Butanoyl-CoA => Crotonoyl-CoA. Butanoyl-CoA + FAD <=> FADH2 + Crotonoyl-CoA (R01175, EC 1.3.8.1). Catalysed by butyryl-CoA dehydrogenase: KI612_00415.
  (S)-3-Hydroxybutanoyl-CoA <=> Acetoacetyl-CoA. (S)-3-Hydroxybutanoyl-CoA + NADP+ <=> Acetoacetyl-CoA + NADPH + H+ (R01976, EC 1.1.1.157). Catalysed by 3-hydroxybutyryl-CoA dehydrogenase: paaC (KI612_07185).
  2-Oxoglutarate => Succinyl-CoA. 2-Oxoglutarate + CoA + NAD+ <=> Succinyl-CoA + CO2 + NADH + H+ (R08549, EC 1.2.1.105). Catalysed by 2-oxoglutarate dehydrogenase E1 component: KI612_07785; dihydrolipoyl dehydrogenase: lpdA; 2-oxoglutarate dehydrogenase E2 component (dihydrolipoamide succinyltransferase): odhB.
  alpha-D-Glucose 6-phosphate <=> beta-D-Fructose 6-phosphate (R02740, EC 5.3.1.9). Catalysed by glucose-6-phosphate isomerase: pgi.
  L-Serine => Ammonia + Pyruvate. L-Serine <=> Pyruvate + Ammonia (R00220, EC 4.3.1.19). Catalysed by threonine dehydratase: ilvA (KI612_19465).
  Formate => CO2. Formate + NAD+ <=> H+ + CO2 + NADH (R00519, EC 1.17.1.9). Catalysed by formate dehydrogenase iron-sulfur subunit: fdxH (KI612_01390); formate dehydrogenase subunit gamma: KI612_01385.

The pathway described above: Carbon metabolism - Quatrionicoccus australiensis
KEGG pathway qau01200
Class: Pathway map

## Modules complete in this genome
  Cysteine biosynthesis, serine => cysteine (M00021)
  Citrate cycle, first carbon oxidation, oxaloacetate => 2-oxoglutarate (M00010)
  Citrate cycle, second carbon oxidation, 2-oxoglutarate => oxaloacetate (M00011)
  Glyoxylate cycle (M00012)
  Glycolysis, core module involving three-carbon compounds (M00002)
  PRPP biosynthesis, ribose-5P => PRPP (M00005)
  Pentose phosphate pathway, non-oxidative phase, fructose-6P => ribose-5P (M00007)
  Citrate cycle (TCA cycle, Krebs cycle) (M00009)
  Glycine cleavage system (M00621)
  Phosphate acetyltransferase-acetate kinase pathway, acetyl-CoA => acetate (M00579)
  CAM (Crassulacean acid metabolism), dark (M00168)
  Pyruvate oxidation, pyruvate => acetyl-CoA (M00307)
  Reductive pentose phosphate cycle (Calvin cycle) (M00165)
